One subsystem of AGORA2 Escherichia coli 178900, a genome-scale metabolic model of Escherichia coli 178900, version 2.01: 12 reactions and 21 genes.

1. S-Alkyl-L-cysteine S-oxide alkyl-sulfenate-lyase
   S-Alkyl-L-cysteine S-oxide ⇌ 2-aminoacrylic acid + Alkyl sulfenate  (cytosol)
   Genes: WP_001295517.1 or EC178900_RS18495

2. Adenosine phosphosulfate reductase (Menaquinol), EC 1.8.4.8
   Menaquinol 8 + Phosphoadenosine phosphosulfate → 2 H+ + Menaquinone 8 + adenosine 3,5-bismonophosphate(4-) + Sulfite  (cytosol)
   Genes: 1116108.3.3249_12.peg

3. sulfite reductase (NADPH2), EC 1.8.1.2
   5 H+ + 3 NADPH + Sulfite → 3 H2O + Hydrogen sulfide + 3 NADP+  (cytosol)
   Genes: 1116108.3.3250_14.peg or 1116108.3.3251_15.peg

4. Thiosulfate Sulfurtransferase, EC 2.8.1.1
   hydrogen cyanide + thiosulfate(2-) ⇌ H+ + Sulfite + thiocyanate  (cytosol)
   Genes: EC178900_RS20600

5. thiol-containing-reductant:hydroperoxide oxidoreductase
   2 Aryl thiol + Hydroperoxide ⇌ H2O + alcohol + Oxidized thiol-containing reductant (R-S-S-R)  (cytosol)
   Genes: WP_001381870.1 or WP_001068682.1

6. S-Methyl-3-phospho-1-thio-D-glycerate phosphohydrolase
   H2O + S-Methyl-3-phospho-1-thio-D-glycerate ⇌ H+ + S-Methyl-1-thio-D-glycerate + phosphate  (cytosol)
   Genes: EC178900_RS20390 or WP_000032691.1

7. Sulfoacetaldehyde acetyltransferase, EC 2.3.3.15
   phosphate + Sulfoacetaldehyde → Acetyl phosphate + H+ + Sulfite  (cytosol)
   Genes: WP_001285927.1 or EC178900_RS03935

8. Sulfate adenyltransferase, EC 2.7.7.4
   ATP + GTP + H2O + sulfate → 5-adenylyl sulfate(2-) + GDP + phosphate + Diphosphate  (cytosol)
   Genes: EC178900_RS16775 and (WP_000372108.1 or EC178900_RS16780)

9. Taurine dioxygenase, EC 1.14.11.17
   2-Oxoglutarate + O2 + Taurine → Aminoacetaldehyde + CO2 + H+ + Sulfite + Succinate  (cytosol)
   Genes: EC178900_RS04160

10. FMN-dependent monooxygenase taurine
   Reduced FMN + O2 + Taurine → Aminoacetaldehyde + FMN + H2O + H+ + Sulfite  (cytosol)
   Genes: EC178900_RS07105 or WP_000056009.1

11. AMP,sulfite:thioredoxin-disulfide oxidoreductase(adenosine-5-phosphosulfate-forming), EC 1.8.4.10
   H2O + Phosphoadenosine phosphosulfate + Reduced thioredoxin → AMP + 2 H+ + phosphate + Sulfite + Oxidized thioredoxin  (cytosol)
   Genes: EC178900_RS16845 and unknown gene

12. Thioredoxin reductase (EC 1.8.1.9)
   H+ + NADPH + Oxidized thioredoxin ⇌ NADP+ + Reduced thioredoxin  (cytosol)
   Genes: EC178900_RS06865 or WP_000537403.1

Genes: WP_001295517.1, EC178900_RS18495, 1116108.3.3249_12.peg, WP_001381870.1, WP_001068682.1, EC178900_RS20390, WP_000032691.1, EC178900_RS16845, WP_001285927.1, EC178900_RS03935, EC178900_RS16775, WP_000372108.1, EC178900_RS16780, 1116108.3.3250_14.peg, 1116108.3.3251_15.peg, EC178900_RS04160, EC178900_RS07105, WP_000056009.1, EC178900_RS20600, EC178900_RS06865, WP_000537403.1

Subsystem: Sulfur metabolism